Organism: Bos taurus
Category: Metabolite Pathway / Metabolic

Summary
A triglyceride (TG, triacylglycerol, TAG, or triacylglyceride) is an ester derived from glycerol and three fatty acids. Triglycerides are the main constituents of body fat in humans and other animals, as well as vegetable fat. They are also present in the blood to enable the bidirectional transference of adipose fat and blood glucose from the liver, and are a major component of human skin oils (Wikipedia). De novo biosynthesis of triglycerides is also known as the phosphatidic acid pathway, and it is mainly associated with the liver and adipose tissue. All membrane-localized enzymes are coloured dark green in the image. First, dihydroxyacetone phosphate (or glycerone phosphate) from glycolysis is used by the cytosolic enzyme glycerol-3-phosphate dehydrogenase [NAD(+)] to synthesize sn-glycerol 3-phosphate. Second, the mitochondrial outer membrane enzyme glycerol-3-phosphate acyltransferase esterifies an acyl-group to the sn-1 position of sn-glycerol 3-phosphate to form 1-acyl-sn-glycerol 3-phosphate (lysophosphatidic acid or LPA). The next three steps are localized to the endoplasmic reticulum membrane. The enzyme 1-acyl-sn-glycerol-3-phosphate acyltransferase converts LPA into phosphatidic acid (1,2-diacyl-sn-glycerol 3-phosphate) by esterifying an acyl-group to the sn-2 position of the glycerol backbone. Next, magnesium-dependent phosphatidate phosphatase catalyzes the conversion of phosphatidic acid into diacylglycerol. Last, the enzyme diacylglycerol O-acyltransferase synthesizes triacylglycerol from diacylglycerol and a fatty acyl-CoA.

Proteins
Glycerol-3-phosphate dehydrogenase [NAD(+)], cytoplasmic (GPD1, Q5EA88); Dihydroxyacetone phosphate acyltransferase (GNPAT, A4IF87); Lipin 1 (LPIN1, E1BPE8); Diacylglycerol O-acyltransferase 1 (DGAT1, Q8MK44); 1-acyl-sn-glycerol-3-phosphate acyltransferase alpha (AGPAT1, Q95JH2)

Metabolites
Arachidonyl-CoA; Coenzyme A; DG(18:3(9Z,12Z,15Z)/20:3(8Z,11Z,14Z)/0:0); Dihomo-gamma-Linolenoyl-CoA; Dihydroxyacetone phosphate; Glycerol 3-phosphate; Hydrogen Ion; LPA(18:3(9Z,12Z,15Z)/0:0); NAD; NADH; PA(18:3(9Z,12Z,15Z)/20:3(8Z,11Z,14Z)); Phosphate; TG(18:3(9Z,12Z,15Z)/20:3(8Z,11Z,14Z)/20:4(5Z,8Z,11Z,14Z)); Water; alpha-Linolenoyl-CoA

Steps
1. NADH + Dihydroxyacetone phosphate + Hydrogen Ion => NAD + Glycerol 3-phosphate; catalysed by Glycerol-3-phosphate dehydrogenase [NAD(+)], cytoplasmic (GPD1)
2. alpha-Linolenoyl-CoA + Glycerol 3-phosphate => Coenzyme A + LPA(18:3(9Z,12Z,15Z)/0:0); catalysed by Dihydroxyacetone phosphate acyltransferase (GNPAT)
3. Transport: LPA(18:3(9Z,12Z,15Z)/0:0) [Mitochondrial Outer Membrane] => LPA(18:3(9Z,12Z,15Z)/0:0) [Endoplasmic Reticulum Membrane]
4. Dihomo-gamma-Linolenoyl-CoA + LPA(18:3(9Z,12Z,15Z)/0:0) => Coenzyme A + PA(18:3(9Z,12Z,15Z)/20:3(8Z,11Z,14Z)); catalysed by 1-acyl-sn-glycerol-3-phosphate acyltransferase alpha (AGPAT1)
5. Water + PA(18:3(9Z,12Z,15Z)/20:3(8Z,11Z,14Z)) => DG(18:3(9Z,12Z,15Z)/20:3(8Z,11Z,14Z)/0:0) + Phosphate; catalysed by Lipin 1 (LPIN1)
6. DG(18:3(9Z,12Z,15Z)/20:3(8Z,11Z,14Z)/0:0) + Arachidonyl-CoA => Coenzyme A + TG(18:3(9Z,12Z,15Z)/20:3(8Z,11Z,14Z)/20:4(5Z,8Z,11Z,14Z)); catalysed by Diacylglycerol O-acyltransferase 1 (DGAT1)

Linked pathways
Glycolysis via Dihydroxyacetone phosphate

References
PMID 8944226, PMID 16305752, PMID 11860120, PMID 19393038, PMID 11827942, PMID 12077321

Pathway: De Novo Triacylglycerol Biosynthesis TG(18:3(9Z,12Z,15Z)/20:3(8Z,11Z,14Z)/20:4(5Z,8Z,11Z,14Z)) (SMP0075921, PW076937)